One subsystem of ThominisUnknown (maureencarey/paradigm), a genome-scale metabolic model of an organism or community that the file does not name: 4 reactions and 4 genes.
The model file names no subsystems; reactions are grouped by the subsystem or pathway that their identifiers have in BiGG, VMH, KEGG or MetaCyc, so a group may be only a fragment of its pathway.

- NADP+ + D-Serine => 2-Aminomalonate semialdehyde + H+ + NADPH in the cytosol. D-serine dehydrogenase, encoded by THOM_1982-t26_1-p1.
- L-Serine + 5,6,7,8-Tetrahydrofolate => Glycine + H2O + 5,10-Methylenetetrahydrofolate in the cytosol. Glycine hydroxymethyltransferase, reversible (EC 2.1.2.1), encoded by THOM_0167-t26_1-p1 or THOM_2625-t26_1-p1.
- Acetyl-CoA + Glycine => L-2-Amino-3-oxobutanoate + CoA in the cytosol. Glycine C-acetyltransferase (EC 2.3.1.29, 2.3.1.37), encoded by THOM_1335-t26_1-p1.
- NADP+ + L-Serine => 2-Aminomalonate semialdehyde + H+ + NADPH in the cytosol. L-serine dehydrogenase (EC 1.1.1.276), encoded by THOM_1982-t26_1-p1.

Subsystem: Glycine and Serine Metabolism